28035.9 (emmamglass/PATHGENN): Glycerolipid metabolism
Organism: Staphylococcus lugdunensis
10 reactions and 16 genes.
The model file names no subsystems; reactions are grouped by the subsystem or pathway that their identifiers have in BiGG, VMH, KEGG or MetaCyc, so a group may be only a fragment of its pathway.
Gene identifiers with a prefix, such as slg:SLGD_00902, appear to be sequence matches in KEGG and can belong to other species.

1. D-Glyceraldehyde:Nad+ Oxidoreductase (rxn32139_c), EC 1.2.1.3
   D-Glyceraldehyde + H2O + NAD → Glycerate + NADH + 2 H+  (cytosol)
   Genes: slg:SLGD_00902 or slg:SLGD_00479 or slg:SLGD_01007

2. Triacylglycerol acylhydrolase (rxn15315_c), EC 3.1.1.3
   Triglyceride + H2O ⇌ 1,2-Diacyl-sn-glycerol + H+ + Fatty acid  (cytosol)
   Genes: slg:SLGD_00478

3. ATP:1,2-diacylglycerol 3-phosphotransferase (rxn06139_c), EC 2.7.1.107
   1,2-Diacyl-sn-glycerol + ATP ⇌ 1,2-diacyl-sn-glycerol 3-phosphate + ADP + H+  (cytosol)
   Genes: slg:SLGD_01029 or pswu:SY83_10295 or apr:Apre_0330

4. Monoacylglycerol Acylhydrolase (rxn15667_c), EC 3.1.1.23, 3.1.1.79
   Glyceride + H2O ⇌ Carboxylic acid + H+ + Glycerol  (cytosol)
   Genes: dmt:DESME_01210 or thb:N186_08475 or snl:BJD96_10735

5. Diacylglycerol Acylhydrolase (rxn15536_c), EC 3.1.1.3, 3.1.1.79
   H2O + 1,2-Diacyl-sn-glycerol ⇌ Carboxylic acid + H+ + Glyceride  (cytosol)
   Genes: slg:SLGD_00478

6. ATP:glycerol 3-phosphotransferase (rxn00615_c), EC 2.7.1.30
   ATP + Glycerol ⇌ ADP + H+ + Glycerol-3-phosphate  (cytosol)
   Genes: slg:SLGD_01592

7. Sn-Glycerol-3-Phosphate Phosphohydrolase (rxn00610_c), EC 3.1.3.21
   Glycerol-3-phosphate + H2O → Glycerol + Phosphate  (cytosol)
   Genes: sace:GIY23_11315

8. UDPglucose:1,2-diacylglycerol 3-D-glucosyltransferase (rxn06219_c), EC 2.4.1.157, 2.4.1.336
   UDP-glucose + 1,2-Diacyl-sn-glycerol ⇌ Glcbeta1->3acyl2Gro + UDP  (cytosol)
   Genes: moy:CVS54_00194 or slg:SLGD_01851

9. Diglucosyl diacylglycerol synthase (rxn06671_c), EC 2.4.1.-, 2.4.1.315
   UDP-glucose + Glcbeta1->3acyl2Gro ⇌ Diglucosyl-diacylglycerol + UDP  (cytosol)
   Genes: slg:SLGD_01851

10. Phosphatidylglycerol:Membrane-Derived-Oligosaccharide-D-Glucose Glycerophosphotransferase (rxn06850_c), EC 2.7.8.20
   Diglucosyl-diacylglycerol + Phosphatidylglycerol ⇌ Glycerophosphoglycoglycerolipid + 1,2-Diacyl-sn-glycerol  (cytosol)
   Genes: sln:SLUG_20880 or orn:DV701_17895

Genes: slg:SLGD_00902, slg:SLGD_00479, slg:SLGD_01007, slg:SLGD_01029, pswu:SY83_10295, apr:Apre_0330, dmt:DESME_01210, thb:N186_08475, snl:BJD96_10735, moy:CVS54_00194, slg:SLGD_01851, sln:SLUG_20880, orn:DV701_17895, slg:SLGD_01592, sace:GIY23_11315, slg:SLGD_00478